A KEGG organism pathway
Organism: Chryseobacterium sp. IHB B 17019 (Prokaryotes > Bacteria > Bacteroidota > Chryseobacterium)
Derived from the reference map by orthology, which does not show that the pathway is active here.

Reaction sequence 1:
1. D-Fructose 6-phosphate <=> D-Mannose 6-phosphate. D-Mannose 6-phosphate <=> D-Fructose 6-phosphate (R00772, EC 5.3.1.8). Catalysed by mannose-6-phosphate isomerase: ATE47_13735.
2. D-Mannose 6-phosphate <=> D-Mannose 1-phosphate (R01818, EC 5.4.2.8). Catalysed by phosphomannomutase: ATE47_17245.
3. D-Mannose 1-phosphate <=> GDP-mannose. GTP + D-Mannose 1-phosphate <=> Diphosphate + GDP-mannose (R00885, EC 2.7.7.13). Catalysed by mannose-1-phosphate guanylyltransferase: ATE47_16830.

Reaction sequence 2:
1. alpha-D-Galactose => alpha-D-Galactose 1-phosphate. ATP + alpha-D-Galactose <=> ADP + alpha-D-Galactose 1-phosphate (R01092, EC 2.7.1.6). Catalysed by galactokinase: ATE47_03330.
2. alpha-D-Galactose 1-phosphate <=> UDP-alpha-D-galactose. UDP-glucose + alpha-D-Galactose 1-phosphate <=> D-Glucose 1-phosphate + UDP-alpha-D-galactose (R00955, EC 2.7.7.12). Catalysed by UDPglucose--hexose-1-phosphate uridylyltransferase: ATE47_03335.

Reaction sequence 3:
1. UDP-glucose => UDP-glucuronate. UDP-glucose + H2O + 2 NAD+ <=> UDP-glucuronate + 2 NADH + 2 H+ (R00286, EC 1.1.1.22). Catalysed by UDPglucose 6-dehydrogenase: ATE47_15460.
2. UDP-glucuronate <=> UDP-D-galacturonate (R01385, EC 5.1.3.6). Catalysed by UDP-glucuronate 4-epimerase: ATE47_17575.

Reaction sequence 4 (genes listed for only part of it):
1. D-Fructose 6-phosphate => D-Glucosamine 6-phosphate. L-Glutamine + D-Fructose 6-phosphate <=> L-Glutamate + D-Glucosamine 6-phosphate (R00768, EC 2.6.1.16). Catalysed by glutamine---fructose-6-phosphate transaminase (isomerizing): ATE47_00960.
2. D-Glucosamine 6-phosphate <=> alpha-D-Glucosamine 1-phosphate. Reaction R02060. No gene is listed for this step.
3. alpha-D-Glucosamine 1-phosphate => N-Acetyl-alpha-D-glucosamine 1-phosphate. Acetyl-CoA + alpha-D-Glucosamine 1-phosphate <=> CoA + N-Acetyl-alpha-D-glucosamine 1-phosphate (R05332, EC 2.3.1.157). Catalysed by bifunctional UDP-N-acetylglucosamine pyrophosphorylase / glucosamine-1-phosphate N-acetyltransferase: ATE47_12205.
4. N-Acetyl-alpha-D-glucosamine 1-phosphate => UDP-N-acetyl-alpha-D-glucosamine. UTP + N-Acetyl-alpha-D-glucosamine 1-phosphate <=> Diphosphate + UDP-N-acetyl-alpha-D-glucosamine (R00416, EC 2.7.7.23). Catalysed by bifunctional UDP-N-acetylglucosamine pyrophosphorylase / glucosamine-1-phosphate N-acetyltransferase: ATE47_12205.
5. UDP-N-acetyl-alpha-D-glucosamine => UDP-N-acetyl-3-(1-carboxyvinyl)-D-glucosamine. Phosphoenolpyruvate + UDP-N-acetyl-alpha-D-glucosamine <=> UDP-N-acetyl-3-(1-carboxyvinyl)-D-glucosamine + Orthophosphate (R00660, EC 2.5.1.7). Catalysed by UDP-N-acetylglucosamine 1-carboxyvinyltransferase: ATE47_11985.
6. UDP-N-acetyl-3-(1-carboxyvinyl)-D-glucosamine => UDP-N-acetylmuramate. UDP-N-acetylmuramate + NAD+ <=> UDP-N-acetyl-3-(1-carboxyvinyl)-D-glucosamine + NADH + H+ (R03191, EC 1.3.1.98). Catalysed by UDP-N-acetylmuramate dehydrogenase: ATE47_12020. Alternatively: UDP-N-acetylmuramate + NADP+ <=> UDP-N-acetyl-3-(1-carboxyvinyl)-D-glucosamine + NADPH + H+ (R03192, EC 1.3.1.98). Catalysed by UDP-N-acetylmuramate dehydrogenase: ATE47_12020.

Reaction sequence 5 (genes listed for only part of it):
1. 1,6-Anhydro-N-acetyl-beta-muramate => N-Acetylmuramic acid 6-phosphate. ATP + 1,6-Anhydro-N-acetyl-beta-muramate + H2O <=> ADP + N-Acetylmuramic acid 6-phosphate (R12755, EC 2.7.1.170). Catalysed by anhydro-N-acetylmuramic acid kinase: ATE47_10055.
2. N-Acetylmuramic acid 6-phosphate => N-Acetylmuramate. Reaction R11785. No gene is listed for this step.
3. N-Acetylmuramate => N-Acetylmuramic acid alpha-1-phosphate. N-Acetylmuramate + ATP <=> N-Acetylmuramic acid alpha-1-phosphate + ADP (R11024, EC 2.7.1.221). Catalysed by N-acetylmuramate 1-kinase: ATE47_15810.
4. N-Acetylmuramic acid alpha-1-phosphate => UDP-N-acetylmuramate. N-Acetylmuramic acid alpha-1-phosphate + UTP <=> UDP-N-acetylmuramate + Diphosphate (R11025, EC 2.7.7.99). Catalysed by N-acetyl-alpha-D-muramate 1-phosphate uridylyltransferase: ATE47_15820.

Reaction sequence 6 (genes listed for only part of it):
1. alpha-D-Glucose => alpha-D-Glucose 6-phosphate. ATP + alpha-D-Glucose <=> ADP + alpha-D-Glucose 6-phosphate (R01786, EC 2.7.1.2). Catalysed by glucokinase: ATE47_03675; glucokinase: ATE47_17535.
2. alpha-D-Glucose 6-phosphate <=> D-Glucose 1-phosphate. D-Glucose 1-phosphate <=> alpha-D-Glucose 6-phosphate (R00959, EC 5.4.2.2). Catalysed by phosphoglucomutase: ATE47_07745.
3. D-Glucose 1-phosphate <=> UDP-glucose. Reaction R00289. No gene is listed for this step.

Further reactions:
  UDP-glucose <=> UDP-alpha-D-galactose (R00291, EC 5.1.3.2). Catalysed by UDP-glucose 4-epimerase: ATE47_05270.
  UDP-N-acetyl-alpha-D-glucosamine <=> UDP-N-acetyl-D-galactosamine (R00418, EC 5.1.3.7). Catalysed by UDP-N-acetylglucosamine/UDP-N-acetyl-alpha-D-glucosaminouronate 4-epimerase: ATE47_05560.
  N-Acetyl-D-glucosamine => N-Acetyl-alpha-D-glucosamine 1-phosphate. N-Acetyl-D-glucosamine + ATP <=> N-Acetyl-alpha-D-glucosamine 1-phosphate + ADP (R08968, EC 2.7.1.162, 2.7.1.-). Catalysed by N-acetylmuramate 1-kinase: ATE47_15810.
  Chitobiose => N-Acetyl-D-glucosamine. Chitobiose + H2O <=> 2 N-Acetyl-D-glucosamine (R00022, EC 3.2.1.52). Catalysed by beta-N-acetylhexosaminidase: ATE47_14555; hexosaminidase: ATE47_04580.
  alpha-D-Glucose 6-phosphate <=> beta-D-Fructose 6-phosphate (R02740, EC 5.3.1.9). Catalysed by glucose-6-phosphate isomerase: pgi (ATE47_17980).
  alpha-D-Glucose 6-phosphate <=> D-Fructose 6-phosphate (R13199, EC 5.3.1.9). Catalysed by glucose-6-phosphate isomerase: pgi.
  D-Glucose 1-phosphate <=> ADP-glucose. ATP + D-Glucose 1-phosphate <=> Diphosphate + ADP-glucose (R00948, EC 2.7.7.27). Catalysed by glucose-1-phosphate adenylyltransferase: glgC (ATE47_08230).
  D-Glucose 1-phosphate => dTDP-glucose. dTTP + D-Glucose 1-phosphate <=> Diphosphate + dTDP-glucose (R02328, EC 2.7.7.24). Catalysed by glucose-1-phosphate thymidylyltransferase: ATE47_14515, ATE47_15475.
  1,4-beta-D-Xylan => D-Xylose. D-Xylose + 1,4-beta-D-Xylan <=> 1,4-beta-D-Xylan + H2O (R01433, EC 3.2.1.37). Catalysed by xylan 1,4-beta-xylosidase: ATE47_03200.
  Arabinan => L-Arabinose. Arabinan + H2O <=> Arabinan + L-Arabinose (R01762, EC 3.2.1.55). Catalysed by alpha-L-arabinofuranosidase: ATE47_03250; arabinoxylan arabinofuranohydrolase: ATE47_03220, ATE47_03225.
  D-Fructose => D-Fructose 6-phosphate. ATP + D-Fructose <=> ADP + D-Fructose 6-phosphate (R00760, EC 2.7.1.4). Catalysed by fructokinase: ATE47_06545.

This pathway is Amino sugar and nucleotide sugar metabolism - Chryseobacterium sp. IHB B 17019.
KEGG pathway cih00520
Class: Metabolism > Glycan biosynthesis and metabolism

Modules complete in this genome:
  UDP-Gal biosynthesis, Gal => UDP-Gal (M00554)
  UDP-GlcA/GalA biosynthesis, UDP-Glc => UDP-GlcA => UDP-GalA (M00999)
  GDP-Man biosynthesis, Fru-6P => GDP-Man (M01000)
